LF_bin_15_pep (JianfengLiu1/Biohydrogen_GEMs_iMeta): Nucleotide Metabolism
Organism: an organism or community that the file does not name
5 reactions and 3 genes.
The model file names no subsystems; reactions are grouped by the subsystem or pathway that their identifiers have in BiGG, VMH, KEGG or MetaCyc, so a group may be only a fragment of its pathway.

- CMP + H2O + H+ => Ammonium + UMP in the cytosol. CMP deaminase (EC 3.5.4.12), encoded by LF_bin_15_GM000597.
- ATP + Ammonium + UTP => ADP + CTP + 2 H+ + Phosphate in the cytosol. CTP synthase  NH3 (EC 6.3.4.2), encoded by LF_bin_15_GM001627.
- Deoxyuridine + Phosphate <=> 2-Deoxy-D-ribose 1-phosphate + Uracil in the cytosol. Deoxyuridine phosphorylase, encoded by LF_bin_15_GM001897.
- Cytidine + Phosphate <=> Cytosine + Alpha-D-Ribose 1-phosphate in the cytosol. Pyrimidine-nucleoside phosphorylase (cytosine), encoded by LF_bin_15_GM001897.
- Phosphate + Uridine => Alpha-D-Ribose 1-phosphate + Uracil in the cytosol. Pyrimidine-nucleoside phosphorylase (uracil), encoded by LF_bin_15_GM001897.